Gallimonas_sp944367465_corn_gapFilled_adapted (ParkinsonLab/Chicken_microbiome): di-trans,poly-cis-undecaprenyl phosphate biosynthesis
Organism: an organism or community that the file does not name
8 reactions and 1 gene.

reaction | equation | compartment | EC | gene rule | PMID
rxn04308_c0: (2E,6E)-farnesyl-diphosphate:isopentenyl-diphosphate cistransferase (adding 8 isopentenyl units) | 7 Isopentenyldiphosphate + trans,trans,cis-Geranylgeranyl diphosphate -> 7 H+ + 7 PPi + Bactoprenyl diphosphate | cytosol | 2.5.1.31 | k141_197_648_1313 | -
rxn33834_c0: trans,trans,cis-geranylgeranyl-diphosphate:isopentenyl-diphosphate | H+ + Isopentenyldiphosphate + trans,trans,cis-Geranylgeranyl diphosphate -> PPi + ditrans,dicis-Pentaprenyl diphosphate | cytosol | 2.5.1.31 | k141_197_648_1313 | -
rxn33576_c0: ditrans,dicis-pentaprenyl-diphosphate:isopentenyl-diphosphate | Isopentenyldiphosphate + ditrans,dicis-Pentaprenyl diphosphate -> H+ + PPi + ditrans,tricis-Hexaprenyl diphosphate | cytosol | 2.5.1.31 | k141_197_648_1313 | -
rxn33320_c0: ditrans,tricis-hexaprenyl-diphosphate:isopentenyl-diphosphate | Isopentenyldiphosphate + ditrans,tricis-Hexaprenyl diphosphate -> H+ + PPi + ditrans,tetracis-Heptaprenyl diphosphate | cytosol | 2.5.1.31 | k141_197_648_1313 | -
rxn33047_c0: ditrans,tetracis-heptaprenyl-diphosphate:isopentenyl-diphosphate | Isopentenyldiphosphate + ditrans,tetracis-Heptaprenyl diphosphate -> H+ + PPi + ditrans,pentacis-Octaprenyl diphosphate | cytosol | 2.5.1.31 | k141_197_648_1313 | -
rxn32808_c0: ditrans,pentacis-octaprenyl-diphosphate:isopentenyl-diphosphate | Isopentenyldiphosphate + ditrans,pentacis-Octaprenyl diphosphate -> H+ + PPi + ditrans,hexacis-Nonaprenyl diphosphate | cytosol | 2.5.1.31 | k141_197_648_1313 | -
rxn32623_c0: ditrans,hexacis-nonaprenyl-diphosphate:isopentenyl-diphosphate | Isopentenyldiphosphate + ditrans,hexacis-Nonaprenyl diphosphate -> 3 H+ + PPi + all trans Decaprenyl diphosphate | cytosol | 2.5.1.31 | k141_197_648_1313 | -
rxn33674_c0: Di-trans-poly-cis-decaprenylcistransferase | Isopentenyldiphosphate + all trans Decaprenyl diphosphate -> H+ + PPi + Bactoprenyl diphosphate | cytosol | 2.5.1.31 | k141_197_648_1313 | -